One subsystem of AGORA2 Escherichia coli STEC O31, a genome-scale metabolic model of Escherichia coli STEC O31, version 2.01: 13 reactions and 12 genes.

- N-acetylneuraminate -> N-acetyl-D-mannosamine + Pyruvate in the cytosol. N-Acetylneuraminate lyase (EC 4.1.3.3), encoded by BE44_RS07305. Rhea 23299; KEGG R01811; MetaNetX MNXR95296.
- N-acetyl-D-mannosamine + ATP -> N-acetyl-D-mannosamine 6-phosphate(2-) + ADP + H+ in the cytosol. N-Acetyl-D-Mannosamine Kinase (EC 2.7.1.60), encoded by BE44_RS07320. Rhea 25256; KEGG R02705; MetaNetX MNXR95805.
- N-acetyl-D-mannosamine 6-phosphate(2-) <-> N-acetyl-D-glucosamine 6-phosphate(2-) in the cytosol. N-acetylmannosamine 6-phosphate epimerase (EC 5.1.3.9), encoded by BE44_RS07315. MetaNetX MNXR81674.
- N-acetyl-D-glucosamine 6-phosphate(2-) + H2O -> Acetate + D-Glucosamine 6-phosphate in the cytosol. N-Acetylglucosamine-6-Phosphate Deacetylase (EC 3.5.1.25), encoded by BE44_RS20540. Rhea 22939; KEGG R02059; MetaNetX MNXR95528.
- D-Glucosamine 6-phosphate + H2O -> D-Fructose 6-phosphate + Ammonium in the cytosol. Glucosamine-6-Phosphate Deaminase (EC 3.5.99.6), encoded by BE44_RS20535. Rhea 12175; KEGG R00765; MetaNetX MNXR99905.
- D-Fructose 6-phosphate + L-glutamine -> D-Glucosamine 6-phosphate + L-glutamate in the cytosol. Glutamine-Fructose-6-Phosphate Transaminase (EC 2.6.1.16), encoded by 754081.3.4170.peg. MetaNetX MNXR100107.
- H2O + UDP-N-acetyl-alpha-D-glucosamine(2-) <-> N-acetyl-D-mannosamine + H+ + UDP in the cytosol. UDP-N-acetyl-D-glucosamine 2-epimerase (Hydrolysis) (EC 3.2.1.183, 5.1.3.14, 5.1.3.7), encoded by BE44_RS04300. KEGG R00414; MetaNetX MNXR105025.
- N-Acetyl-D-glucosamine 1-phosphate + H+ + UTP -> Diphosphate + UDP-N-acetyl-alpha-D-glucosamine(2-) in the cytosol. UDP-N-Acetylglucosamine Diphosphorylase (EC 2.7.7.23), encoded by 754081.3.4171_5_4.peg. MetaNetX MNXR105033.
- UDP-N-acetyl-alpha-D-glucosamine(2-) <-> UDP-N-acetyl-D-mannosamine in the cytosol. UDP-N-acetylglucosamine 2-epimerase (EC 5.1.3.14), encoded by BE44_RS04300. MetaNetX MNXR55976.
- H2O + 2 NAD+ + UDP-N-acetyl-D-mannosamine -> 3 H+ + 2 NADH + UDP-N-acetyl-D-mannosaminouronate in the cytosol. UDP-N-acetyl-D-mannosamine oxidoreductase (EC 1.1.1.336), encoded by BE44_RS04295. MetaNetX MNXR55975.
- UDP-N-acetyl-alpha-D-glucosamine(2-) <-> UDP-N-acetyl-D-galactosamine(2-) in the cytosol. UDP-N-Acetylglucosamine 4-Epimerase (EC 5.1.3.7), encoded by BE44_RS20090 or BE44_RS20090. MetaNetX MNXR55978.
- (R)-3-Hydroxytetradecanoyl-[acyl-carrier protein] + UDP-N-acetyl-alpha-D-glucosamine(2-) <-> acyl carrier protein + UDP-3-O-(3-hydroxytetradecanoyl)-N-acetylglucosamine in the cytosol. UDP-N-acetylglucosamine acyltransferase (EC 2.3.1.129), encoded by BE44_RS23160. MetaNetX MNXR38095.
- Phosphoenolpyruvate + UDP-N-acetyl-alpha-D-glucosamine(2-) <-> phosphate + UDP-N-acetyl-3-O-(1-carboxyvinyl)-D-glucosamine in the cytosol. UDP-N-acetylglucosamine 1-carboxyvinyltransferase (EC 2.5.1.7), encoded by BE44_RS07450. MetaNetX MNXR55980.

Genes: BE44_RS07305, BE44_RS20540, BE44_RS07315, BE44_RS07320, BE44_RS20535, 754081.3.4170.peg, BE44_RS04295, BE44_RS04300, BE44_RS20090, BE44_RS23160, BE44_RS07450, 754081.3.4171_5_4.peg

Subsystem: Aminosugar metabolism